Valine, leucine and isoleucine degradation - Bacillus sp. R45
KEGG pathway bacx00280
Organism: Bacillus sp. R45 (Prokaryotes > Bacteria > Bacilli > Bacillus)
The steps and any description are KEGG's general ones. This genome's genes are matched to them by orthology.
Only part of this genome's gene assignments is listed here.
Class: Metabolism > Amino acid metabolism

[Reactions]
  Enzyme N6-(dihydrolipoyl)lysine => Enzyme N6-(lipoyl)lysine. Enzyme N6-(dihydrolipoyl)lysine + NAD+ <=> Enzyme N6-(lipoyl)lysine + NADH + H+ (R07618, EC 1.8.1.4). Catalysed by dihydrolipoyl dehydrogenase: lpdA (L3V45_07225), lpdA (L3V45_11730).
  2-Methyl-3-oxopropanoate => Propanoyl-CoA. 2-Methyl-3-oxopropanoate + CoA + NAD+ <=> Propanoyl-CoA + CO2 + NADH + H+ (R00922, EC 1.2.1.27). Catalysed by malonate-semialdehyde dehydrogenase (acetylating) / methylmalonate-semialdehyde dehydrogenase: iolA (L3V45_18835).
